Microbial metabolism in diverse environments - Brachyspira hyodysenteriae B204
KEGG pathway bhyb01120
Organism: Brachyspira hyodysenteriae B204 (Prokaryotes > Bacteria > Spirochaetota > Brachyspira)
The steps and any description are KEGG's general ones. This genome's genes are matched to them by orthology.
Only part of this genome's gene assignments is listed here.
Class: Pathway map

Reactions:
  Acetyl-CoA <=> Pyruvate. 2 Reduced ferredoxin + Acetyl-CoA + CO2 + 2 H+ <=> 2 Oxidized ferredoxin + Pyruvate + CoA (R01196, EC 1.2.7.11). Catalysed by 2-oxoglutarate/2-oxoacid ferredoxin oxidoreductase subunit beta: B204_001721.
  Pyruvate <=> Phosphoenolpyruvate. ATP + Pyruvate + Orthophosphate <=> AMP + Phosphoenolpyruvate + Diphosphate (R00206, EC 2.7.9.1). Catalysed by pyruvate, orthophosphate dikinase: ppdK (B204_000999).
  Succinyl-CoA <=> 2-Oxoglutarate. 2 Reduced ferredoxin + Succinyl-CoA + CO2 + 2 H+ <=> 2 Oxidized ferredoxin + 2-Oxoglutarate + CoA (R01197, EC 1.2.7.11, 1.2.7.3). Catalysed by 2-oxoglutarate/2-oxoacid ferredoxin oxidoreductase subunit beta: B204_001721.
  2-Oxoglutarate <=> L-Glutamate. L-Glutamate + NADP+ + H2O <=> 2-Oxoglutarate + Ammonia + NADPH + H+ (R00248, EC 1.4.1.13, 1.4.1.4). Catalysed by glutamate dehydrogenase (NADP+): gdhA (B204_002551); glutamate synthase (NADPH) small chain: gltA (B204_001036).
  3-Phospho-D-glyceroyl phosphate <=> D-Glyceraldehyde 3-phosphate. D-Glyceraldehyde 3-phosphate + Orthophosphate + NAD+ <=> 3-Phospho-D-glyceroyl phosphate + NADH + H+ (R01061, EC 1.2.1.12). Catalysed by glyceraldehyde 3-phosphate dehydrogenase (phosphorylating): gap (B204_001467).
  D-Glyceraldehyde 3-phosphate <=> Glycerone phosphate (R01015, EC 5.3.1.1). Catalysed by triosephosphate isomerase (TIM): tpiA (B204_001054).
  D-Erythrose 4-phosphate + D-Fructose 6-phosphate <=> Sedoheptulose 7-phosphate + D-Glyceraldehyde 3-phosphate. Sedoheptulose 7-phosphate + D-Glyceraldehyde 3-phosphate <=> D-Erythrose 4-phosphate + D-Fructose 6-phosphate (R08575, EC 2.2.1.2). Catalysed by transaldolase: fsa (B204_001744).
  D-Ribose 5-phosphate <=> D-Ribulose 5-phosphate (R01056, EC 5.3.1.6). Catalysed by ribose 5-phosphate isomerase B: rpiB (B204_000856).
  Glycine <=> L-Serine. 5,10-Methylenetetrahydrofolate + Glycine + H2O <=> Tetrahydrofolate + L-Serine (R00945, EC 2.1.2.1). Catalysed by glycine hydroxymethyltransferase: glyA (B204_002149).
  D-Glycerate <=> 2-Phospho-D-glycerate. D-Glycerate + ATP <=> 2-Phospho-D-glycerate + ADP (R08572, EC 2.7.1.165). Catalysed by glycerate 2-kinase: B204_001264.
  2-Phospho-D-glycerate <=> Phosphoenolpyruvate. 2-Phospho-D-glycerate <=> Phosphoenolpyruvate + H2O (R00658, EC 4.2.1.11). Catalysed by enolase 1/2/3: eno (B204_001668).
  Acetyl phosphate <=> Acetyl-CoA. Acetyl-CoA + Orthophosphate <=> CoA + Acetyl phosphate (R00230, EC 2.3.1.8). Catalysed by phosphate acetyltransferase: pta (B204_000088).
  D-Galacturonate <=> D-Tagaturonate (R01983, EC 5.3.1.12). Catalysed by glucuronate isomerase: uxaC (B204_002014).
  2-Dehydro-3-deoxy-6-phospho-D-gluconate <=> Pyruvate + D-Glyceraldehyde 3-phosphate. 2-Dehydro-3-deoxy-6-phospho-D-gluconate <=> D-Glyceraldehyde 3-phosphate + Pyruvate (R05605, EC 4.1.2.14). Catalysed by 2-dehydro-3-deoxyphosphogluconate aldolase / (4S)-4-hydroxy-2-oxoglutarate aldolase: eda (B204_002013).
  D-Fructose 6-phosphate <=> D-Fructose 1,6-bisphosphate. ATP + D-Fructose 6-phosphate <=> ADP + D-Fructose 1,6-bisphosphate (R00756, EC 2.7.1.11). Catalysed by 6-phosphofructokinase 1: pfkA (B204_002224).
  Pyruvate <=> Phosphoenolpyruvate. ATP + Pyruvate <=> ADP + Phosphoenolpyruvate (R00200, EC 2.7.1.40). Catalysed by pyruvate kinase: pyk (B204_002428).
  L-Glutamate <=> L-Glutamine. 2 L-Glutamate + NADP+ <=> L-Glutamine + 2-Oxoglutarate + NADPH + H+ (R00114, EC 1.4.1.13). Catalysed by glutamate synthase (NADPH) small chain: gltA.
  3-Phospho-D-glycerate <=> 3-Phosphonooxypyruvate. 3-Phospho-D-glycerate + NAD+ <=> 3-Phosphonooxypyruvate + NADH + H+ (R01513, EC 1.1.1.95). Catalysed by D-3-phosphoglycerate dehydrogenase / 2-oxoglutarate reductase: serA (B204_000337).
  Glutaconyl-1-CoA <=> Crotonoyl-CoA. Glutaconyl-1-CoA <=> Crotonoyl-CoA + CO2 (R03028, EC 1.3.8.6, 7.2.4.5). Catalysed by carboxybiotin decarboxylase: B204_001822.
  L-Serine <=> O-Acetyl-L-serine. L-Serine + Acetyl-CoA <=> O-Acetyl-L-serine + CoA (R00586, EC 2.3.1.30). Catalysed by serine O-acetyltransferase: epsC (B204_000294).
  L-Serine <=> 5,10-Methylenetetrahydromethanopterin. L-Serine + 5,6,7,8-Tetrahydromethanopterin <=> 5,10-Methylenetetrahydromethanopterin + Glycine + H2O (R09099, EC 2.1.2.1). Catalysed by glycine hydroxymethyltransferase: glyA.
  2-Phospho-D-glycerate <=> 3-Phospho-D-glycerate (R01518, EC 5.4.2.11). Catalysed by 2,3-bisphosphoglycerate-dependent phosphoglycerate mutase: gpmA (B204_001663).
  L-Aspartate 4-semialdehyde <=> (2S,4S)-4-Hydroxy-2,3,4,5-tetrahydrodipicolinate. L-Aspartate 4-semialdehyde + Pyruvate <=> (2S,4S)-4-Hydroxy-2,3,4,5-tetrahydrodipicolinate + H2O (R10147, EC 4.3.3.7). Catalysed by 4-hydroxy-tetrahydrodipicolinate synthase: dapA (B204_001191).
  Xanthine <=> Urate. Xanthine + NAD+ + H2O <=> Urate + NADH + H+ (R02103, EC 1.17.1.4). Catalysed by xanthine dehydrogenase molybdenum-binding subunit: B204_002475.
  Ammonia <=> L-Glutamine. ATP + L-Glutamate + Ammonia <=> ADP + Orthophosphate + L-Glutamine (R00253, EC 6.3.1.2). Catalysed by glutamine synthetase: B204_000273.
  O-Phospho-L-serine <=> L-Serine. O-Phospho-L-serine + H2O <=> L-Serine + Orthophosphate (R00582, EC 3.1.3.3). Catalysed by phosphoserine phosphatase: serB (B204_000336).
  Ethanol <=> Acetaldehyde. Ethanol + NADP+ <=> Acetaldehyde + NADPH + H+ (R00746, EC 1.1.1.2). Catalysed by alcohol dehydrogenase (NADP+): B204_002031.
  D-Glucose 1-phosphate <=> alpha-D-Glucose 6-phosphate (R00959, EC 5.4.2.2). Catalysed by phosphoglucomutase: B204_002062.
  Butanoyl-CoA <=> Crotonoyl-CoA. Butanoyl-CoA + NAD+ <=> Crotonoyl-CoA + NADH + H+ (R01171, EC 1.3.1.44). Catalysed by enoyl-[acyl-carrier protein] reductase / trans-2-enoyl-CoA reductase (NAD+): fabV (B204_001786).
  Butanoyl-CoA <=> Crotonoyl-CoA. Butanoyl-CoA + FAD <=> FADH2 + Crotonoyl-CoA (R01175, EC 1.3.8.1). Catalysed by butyryl-CoA dehydrogenase: B204_001690.
  D-Glucuronate <=> D-Fructuronate (R01482, EC 5.3.1.12). Catalysed by glucuronate isomerase: uxaC.
  L-Homoserine <=> O-Phospho-L-homoserine. ATP + L-Homoserine <=> ADP + O-Phospho-L-homoserine (R01771, EC 2.7.1.39). Catalysed by homoserine kinase: thrB (B204_000436).
  O-Phospho-L-homoserine <=> L-Threonine. O-Phospho-L-homoserine + H2O <=> L-Threonine + Orthophosphate (R01466, EC 4.2.3.1). Catalysed by threonine synthase: thrC (B204_000437).
  LL-2,6-Diaminoheptanedioate <=> meso-2,6-Diaminoheptanedioate (R02735, EC 5.1.1.7). Catalysed by diaminopimelate epimerase: dapF (B204_000740).
  meso-2,6-Diaminoheptanedioate <=> L-Lysine. meso-2,6-Diaminoheptanedioate <=> L-Lysine + CO2 (R00451, EC 4.1.1.20). Catalysed by diaminopimelate decarboxylase: lysA (B204_000756).
  D-Allose 6-phosphate <=> D-Allulose 6-phosphate (R09030, EC 5.3.1.6). Catalysed by ribose 5-phosphate isomerase B: rpiB.
  2,3,4,5-Tetrahydrodipicolinate <=> (2S,4S)-4-Hydroxy-2,3,4,5-tetrahydrodipicolinate. 2,3,4,5-Tetrahydrodipicolinate + NAD+ + H2O <=> (2S,4S)-4-Hydroxy-2,3,4,5-tetrahydrodipicolinate + NADH + H+ (R04198, EC 1.17.1.8). Catalysed by 4-hydroxy-tetrahydrodipicolinate reductase: dapB (B204_001190).
  2,3,4,5-Tetrahydrodipicolinate <=> (2S,4S)-4-Hydroxy-2,3,4,5-tetrahydrodipicolinate. 2,3,4,5-Tetrahydrodipicolinate + NADP+ + H2O <=> (2S,4S)-4-Hydroxy-2,3,4,5-tetrahydrodipicolinate + NADPH + H+ (R04199, EC 1.17.1.8). Catalysed by 4-hydroxy-tetrahydrodipicolinate reductase: dapB.

Modules complete in this genome:
  Pentose phosphate pathway, non-oxidative phase, fructose-6P => ribose-5P (M00007)
  Phosphate acetyltransferase-acetate kinase pathway, acetyl-CoA => acetate (M00579)
  CAM (Crassulacean acid metabolism), light (M00169)
